# Cardiolipin Biosynthesis CL(i-14:0/i-12:0/a-15:0/i-13:0)[rac] (SMP0377151)

Organism: Homo sapiens
Category: Metabolite Pathway / Metabolic

## Description
Cardiolipin (CL) is an important component of the inner mitochondrial membrane where it constitutes about 20% of the total lipid composition. It is essential for the optimal function of numerous enzymes that are involved in mitochondrial energy metabolism (Wikipedia). Cardiolipin biosynthesis occurs mainly in the mitochondria, but there also exists an alternative synthesis route for CDP-diacylglycerol that takes place in the endoplasmic reticulum. This second route may supplement this pathway. All membrane-localized enzymes are coloured dark green in the image. First, dihydroxyacetone phosphate (or glycerone phosphate) from glycolysis is used by the cytosolic enzyme glycerol-3-phosphate dehydrogenase [NAD(+)] to synthesize sn-glycerol 3-phosphate. Second, the mitochondrial outer membrane enzyme glycerol-3-phosphate acyltransferase esterifies an acyl-group to the sn-1 position of sn-glycerol 3-phosphate to form 1-acyl-sn-glycerol 3-phosphate (lysophosphatidic acid or LPA). Third, the enzyme 1-acyl-sn-glycerol-3-phosphate acyltransferase converts LPA into phosphatidic acid (PA or 1,2-diacyl-sn-glycerol 3-phosphate) by esterifying an acyl-group to the sn-2 position of the glycerol backbone. PA is then transferred to the inner mitochondrial membrane to continue cardiolipin synthesis. Fourth, magnesium-dependent phosphatidate cytidylyltransferase catalyzes the conversion of PA into CDP-diacylglycerol. Fifth, CDP-diacylglycerol--glycerol-3-phosphate 3-phosphatidyltransferase synthesizes phosphatidylglycerophosphate (PGP). Sixth, phosphatidylglycerophosphatase and protein-tyrosine phosphatase dephosphorylates PGP to form phosphatidylglycerol (PG). Last, cardiolipin synthase catalyzes the synthesis of cardiolipin by transferring a phosphatidyl group from a second CDP-diacylglycerol to PG. It requires a divalent metal cation cofactor.

## Proteins
Glycerol-3-phosphate dehydrogenase [NAD(+)], cytoplasmic (GPD1, P21695); 1-Acyl-sn-glycerol-3-phosphate acyltransferase epsilon (AGPAT5, Q9NUQ2); Phosphatidate cytidylyltransferase 2 (CDS2, O95674); CDP-diacylglycerol--glycerol-3-phosphate 3-phosphatidyltransferase, mitochondrial (PGS1, Q32NB8); Phosphatidylglycerophosphatase and protein-tyrosine phosphatase 1 (PTPMT1, Q8WUK0); Cardiolipin synthase (CRLS1, Q9UJA2); Glycerol-3-phosphate acyltransferase

## Genes in the diagram
GPAM

## Metabolites
CDP-DG(a-15:0/i-13:0); CDP-DG(i-14:0/i-12:0); Coenzyme A; Cytidine monophosphate; Cytidine triphosphate; Dihydroxyacetone phosphate; Glycerol 3-phosphate; Hydrogen Ion; Isododecanoyl-CoA; Isotetradecanoyl-CoA; LysoPA(i-14:0/0:0); NAD; NADH; PA(i-14:0/i-12:0); PG(16:0/16:0); PGP(i-14:0/i-12:0); Phosphate; Pyrophosphate; Water

## Reactions among these elements
1. Dihydroxyacetone phosphate + NADH => Glycerol 3-phosphate + NAD; enzyme: Glycerol-3-phosphate dehydrogenase [NAD(+)], cytoplasmic (GPD1)
2. Isotetradecanoyl-CoA + Glycerol 3-phosphate => Coenzyme A + LysoPA(i-14:0/0:0); enzyme: Glycerol-3-phosphate acyltransferase (GPAM)
3. LysoPA(i-14:0/0:0) + Isododecanoyl-CoA => PA(i-14:0/i-12:0) + Coenzyme A; enzyme: 1-Acyl-sn-glycerol-3-phosphate acyltransferase epsilon (AGPAT5)
4. Cytidine triphosphate + PA(i-14:0/i-12:0) => Pyrophosphate + CDP-DG(i-14:0/i-12:0); enzyme: Phosphatidate cytidylyltransferase 2 (CDS2)
5. CDP-DG(i-14:0/i-12:0) + Glycerol 3-phosphate => PGP(i-14:0/i-12:0) + Cytidine monophosphate; enzyme: CDP-diacylglycerol--glycerol-3-phosphate 3-phosphatidyltransferase, mitochondrial (PGS1)

## References
PMID 16678169, PMID 21173190, PMID 22409430, PMID 16460752, PMID 24549054, PMID 7772607, PMID 14702039, PMID 17974005